Escherichia_6 (cgj-tang/MAMBO_MCMC_run): Vitamin B6 metabolism
Organism: an organism or community that the file does not name
12 reactions and 11 genes.
The model file names no subsystems; reactions are grouped by the subsystem or pathway that their identifiers have in BiGG, VMH, KEGG or MetaCyc, so a group may be only a fragment of its pathway.

reaction | equation | compartment | EC | gene rule | PMID
rxn00124_c0: ATP:pyridoxal 5'-phosphotransferase | ATP + Pyridoxal ⇌ ADP + Pyridoxal phosphate | cytosol_0 | 2.7.1.35 | (kb|g.3205.peg.3056) or (kb|g.3205.peg.4470) | -
rxn01807_c0: ATP:pyridoxal 5'-phosphotransferase | ATP + PM ⇌ ADP + Pyridoxamine phosphate | cytosol_0 | 2.7.1.35 | (kb|g.3205.peg.3056) or (kb|g.3205.peg.4470) | -
rxn00208_c0: Pyridoxamine-5'-phosphate:oxygen oxidoreductase (deaminating) | H2O + O2 + Pyridoxamine phosphate → NH3 + Pyridoxal phosphate + H2O2 | cytosol_0 | 1.4.3.5 | kb|g.3205.peg.3649 | -
rxn01396_c0: ATP:pyridoxal 5'-phosphotransferase | ATP + Pyridoxol ⇌ ADP + Pyridoxine phosphate | cytosol_0 | 2.7.1.-, 2.7.1.35 | (kb|g.3205.peg.3056) or (kb|g.3205.peg.4470) | -
rxn00209_c0: Pyridoxine 5-phosphate:oxygen oxidoreductase (deaminating) | O2 + Pyridoxine phosphate → Pyridoxal phosphate + H2O2 | cytosol_0 | 1.4.3.5 | kb|g.3205.peg.3649 | -
rxn03446_c0: O-Phospho-4-hydroxy-L-threonine phospho-lyase (adding water) | H2O + 4-(Phosphonooxy)-threonine → Phosphate + H+ + 4-Hydroxy-L-threonine | cytosol_0 | 4.2.3.1 | kb|g.3205.peg.924 | -
rxn01331_c0: D-erythrose 4-phosphate:NAD+ oxidoreductase | H2O + NAD + D-Erythrose4-phosphate → NADH + 2 H+ + 4-Phosphoerythronate | cytosol_0 | 1.2.1.72 | (kb|g.3205.peg.983) or ((kb|g.3205.peg.2765) or (kb|g.3205.peg.3040) or (kb|g.3205.peg.2804)) | -
rxn03445_c0: O-Phospho-4-hydroxy-L-threonine:2-oxoglutarate aminotransferase | 2-Oxoglutarate + 4-(Phosphonooxy)-threonine ⇌ L-Glutamate + 2-Oxo-3-hydroxy-4-phosphobutanoate | cytosol_0 | 2.6.1.52 | kb|g.3205.peg.2148 | -
rxn03951_c0: NAD-dependent threonine 4-phosphate dehydrogenase | NAD + 4-(Phosphonooxy)-threonine ⇌ NADH + H+ + 2-Amino-3-oxo-4-phosphonooxybutyrate | cytosol_0 | 1.1.1.262 | kb|g.3205.peg.1086 | -
rxn05116_c0: rxn05116 | H+ + 2-Amino-3-oxo-4-phosphonooxybutyrate → CO2 + 3-Amino-2-oxopropyl phosphate | cytosol_0 | - | unknown gene | -
rxn04070_c0: pyridoxine 5'-phosphate synthase | 1-deoxy-D-xylulose5-phosphate + 3-Amino-2-oxopropyl phosphate → 2 H2O + Phosphate + 2 H+ + Pyridoxine phosphate | cytosol_0 | 2.6.99.2 | kb|g.3205.peg.4670 | -
rxn05144_c0: rxn05144 | L-Glutamine + Glyceraldehyde3-phosphate + D-Ribulose5-phosphate → 3 H2O + Phosphate + Pyridoxal phosphate + L-Glutamate + 2 H+ | cytosol_0 | - | unknown gene | -